Lactobacillus rhamnosus 2166 (Tjmoutinho/Lactobacillus): Ubiquinone and other terpenoid-quinone biosynthesis
Organism: Lacticaseibacillus rhamnosus
7 reactions and 8 genes.
The model file names no subsystems; reactions are grouped by the subsystem or pathway that their identifiers have in BiGG, VMH, KEGG or MetaCyc, so a group may be only a fragment of its pathway.

1. L-Tyrosine:2-oxoglutarate aminotransferase (rxn00527_c), EC 2.6.1.1, 2.6.1.5, 2.6.1.57
   2-Oxoglutarate + L-Tyrosine ⇌ L-Glutamate + p-hydroxyphenylpyruvate  (cytosol)
   Genes: (1381116_._3_._peg_._2169 or 1381116_._3_._peg_._2170 or 1381116_._3_._peg_._2490) or (1381116_._3_._peg_._1026 or 1381116_._3_._peg_._145) or (1381116_._3_._peg_._1621 or 1381116_._3_._peg_._1757 or 1381116_._3_._peg_._1758)

2. S-adenosyl-L-methionine:3-(all-trans-octaprenyl)benzene-1,2-diol 2-O-methyltransferase (rxn03395_c), EC 2.1.1.222
   S-Adenosyl-L-methionine + 2-Octaprenyl-6-hydroxyphenol → S-Adenosyl-homocysteine + H+ + 2-Octaprenyl-6-methoxyphenol  (cytosol)

3. all-trans-octaprenyl-diphosphate:4-hydroxybenzoate 3-octaprenyltransferase (rxn03893_c), EC 2.5.1.-, 2.5.1.39
   4-Hydroxybenzoate + Farnesylfarnesylgeraniol → PPi + H+ + 3-Octaprenyl-4-hydroxybenzoate  (cytosol)

4. 3-octaprenyl-4-hydroxybenzoate carboxy-lyase (rxn03393_c), EC 4.1.1.-
   H+ + 3-Octaprenyl-4-hydroxybenzoate → CO2 + 2-Octaprenylphenol  (cytosol)

5. rxn03397_c, EC 2.1.1.201
   S-Adenosyl-L-methionine + 2-Octaprenyl-6-methoxy-1,4-benzoquinone → S-Adenosyl-homocysteine + H+ + 2-Octaprenyl-3-methyl-6-methoxy-1,4-benzoquinone  (cytosol)

6. 2-Octaprenyl-3-methyl-6-methoxy-1,4-benzoquinone ,NADPH2:oxygen oxidoreductase (rxn04139_c), EC 1.14.13.-
   NADPH + O2 + H+ + 2-Octaprenyl-3-methyl-6-methoxy-1,4-benzoquinone → H2O + NADP + 2-Octaprenyl-3-methyl-5-hydroxy-6-methoxy-1,4-benzoquinone  (cytosol)

7. 3-demethylubiquinone-9 3-o-methyltransferase (rxn11946_c), EC 2.1.1.64
   S-Adenosyl-L-methionine + 2-Octaprenyl-3-methyl-5-hydroxy-6-methoxy-1,4-benzoquinone → S-Adenosyl-homocysteine + H+ + Ubiquinone-8  (cytosol)

Genes: 1381116_._3_._peg_._2169, 1381116_._3_._peg_._2170, 1381116_._3_._peg_._2490, 1381116_._3_._peg_._1026, 1381116_._3_._peg_._145, 1381116_._3_._peg_._1621, 1381116_._3_._peg_._1757, 1381116_._3_._peg_._1758